Chloroalkane and chloroalkene degradation in Parabacteroides distasonis (strain ATCC 8503 / DSM 20701 / NCTC 11152)
Subsystem of Path2Models BMID000000140276, a genome-scale metabolic model of Parabacteroides distasonis (strain ATCC 8503 / DSM 20701 / NCTC 11152). It holds 1 reaction and 5 genes.
The model assigns no subsystems; reactions are grouped by the KEGG pathway of their KEGG reaction, so a group may be only a fragment of its pathway. Arrows are two-way because the pipeline did not curate directions.

reaction | equation | compartment | EC | gene rule | PMID
MNXR9912_i: Chloroacetic acid halidohydrolase | H(+) + glycolate + Cl(-) ⇌ chloroacetate + H2O | intracellular | 3.8.1.10, 3.8.1.2, 3.8.1.3, 3.8.1.9 | MetaCyc_GCNH_508_MONOMER or MetaCyc_GCNH_1131_MONOMER or MetaCyc_GCNH_1132_MONOMER or MetaCyc_GCNH_1640_MONOMER or MetaCyc_GCNH_3407_MONOMER | -